A KEGG organism pathway
Organism: Aquabacterium sp. J223 (Prokaryotes > Bacteria > Betaproteobacteria > Aquabacterium)
Projected from a reference pathway through KEGG orthologs, so not all of it need apply to this organism.
Only part of this genome's gene assignments is listed here.

[Reaction sequence 1 (genes listed for only part of it)]
1) ADP => dADP. Reaction R02017.
2) dADP <=> dATP. ATP + dADP <=> ADP + dATP (R01137, EC 2.7.4.6). Catalysed by nucleoside-diphosphate kinase: ndk (LRS07_07105).
3) New starting compound: GDP => dGDP. Reaction R02019.
4) dGDP <=> dGTP. ATP + dGDP <=> ADP + dGTP (R01857, EC 2.7.4.6). Catalysed by nucleoside-diphosphate kinase: ndk.
5) New starting compound: CDP => dCDP. Reaction R02024.
6) dCDP <=> dCTP. ATP + dCDP <=> ADP + dCTP (R02326, EC 2.7.4.6). Catalysed by nucleoside-diphosphate kinase: ndk.
7) New starting compound: UDP <=> dUDP. Reaction R02018.
8) dUDP <=> dUTP. ATP + dUDP <=> ADP + dUTP (R02331, EC 2.7.4.6). Catalysed by nucleoside-diphosphate kinase: ndk.

[Reaction sequence 2 (genes listed for only part of it)]
1) IMP => Xanthosine 5'-phosphate. Reaction R01130.
2) Xanthosine 5'-phosphate => GMP. ATP + Xanthosine 5'-phosphate + Ammonia <=> AMP + Diphosphate + GMP (R01230, EC 6.3.5.2). Catalysed by GMP synthase (glutamine-hydrolysing): guaA (LRS07_11480). Alternatively: ATP + Xanthosine 5'-phosphate + L-Glutamine + H2O <=> AMP + Diphosphate + GMP + L-Glutamate (R01231, EC 6.3.5.2). Catalysed by GMP synthase (glutamine-hydrolysing): guaA.
3) GMP <=> GDP. Reaction R00332.
4) GDP <=> GTP. ATP + GDP <=> ADP + GTP (R00330, EC 2.7.4.6). Catalysed by nucleoside-diphosphate kinase: ndk.

[Reaction sequence 3 (genes listed for only part of it)]
1) UMP <=> UDP. ATP + UMP <=> ADP + UDP (R00158, EC 2.7.4.22). Catalysed by uridylate kinase: pyrH (LRS07_07215).
2) UDP <=> UTP. ATP + UDP <=> ADP + UTP (R00156, EC 2.7.4.6). Catalysed by nucleoside-diphosphate kinase: ndk.
3) UTP => CTP. Reaction R00571 or R00573.
4) CTP <=> CDP. ATP + CDP <=> ADP + CTP (R00570, EC 2.7.4.6). Catalysed by nucleoside-diphosphate kinase: ndk.

[Further reactions]
  dTMP => dTDP. ATP + dTMP <=> ADP + dTDP (R02094, EC 2.7.4.9). Catalysed by dTMP kinase: tmk (LRS07_13245).
  dTDP <=> dTTP. ATP + dTDP <=> ADP + dTTP (R02093, EC 2.7.4.6). Catalysed by nucleoside-diphosphate kinase: ndk.
  Hypoxanthine => Xanthine. Hypoxanthine + NAD+ + H2O <=> Xanthine + NADH + H+ (R01768, EC 1.17.1.4). Catalysed by xanthine dehydrogenase YagT iron-sulfur-binding subunit: paoA (LRS07_15750).
  ADP <=> ATP. ATP + NDP <=> ADP + Nucleoside triphosphate (R00331, EC 2.7.4.6). Catalysed by nucleoside-diphosphate kinase: ndk.
  dUMP => dUDP. ATP + dUMP <=> ADP + dUDP (R02098, EC 2.7.4.9). Catalysed by dTMP kinase: tmk.
  dCTP => dUTP. dCTP + H2O <=> dUTP + Ammonia (R02325, EC 3.5.4.13). Catalysed by dCTP deaminase: dcd (LRS07_19855).
  dIDP <=> dITP. ATP + dIDP <=> ADP + dITP (R03530, EC 2.7.4.6). Catalysed by nucleoside-diphosphate kinase: ndk.
  IDP <=> ITP. ATP + IDP <=> ADP + ITP (R00722, EC 2.7.4.6). Catalysed by nucleoside-diphosphate kinase: ndk.

The pathway described above: Nucleotide metabolism - Aquabacterium sp. J223
KEGG pathway aqj01232
Class: Pathway map
